Fructose and mannose metabolism in Clostridium perfringens
Subsystem of 1502.338 (emmamglass/Bacterial_Pathogens_GENRE_Database), a genome-scale metabolic model of Clostridium perfringens. It holds 16 reactions and 34 genes.
The model file names no subsystems; reactions are grouped by the subsystem or pathway that their identifiers have in BiGG, VMH, KEGG or MetaCyc, so a group may be only a fragment of its pathway.
The model names genes by KEGG entries, such as pswu:SY83_21425. These are probably homologs, not this organism's own genes.

1. beta-D-mannan hydrolases (rxn15184_c), EC 3.2.1.25
   1,4-beta-D-Mannan + H2O <-> 2 beta-D-Mannose  (cytosol)
   Genes: pswu:SY83_21425

2. Protein-N(pai)-phosphohistidine:sugar N(pai)-phosphotransferase (rxn15351_c), EC 2.7.1.69
   beta-D-Mannose + Protein N-pros-phosphohistidine <-> D-mannose-6-phosphate + Protein histidine  (cytosol)
   Genes: cpe:CPE0320 or cpe:CPE2629 or cpe:CPE0323 or cpf:CPF_2968 or cpf:CPF_0820 or lzh:D1B17_12095 or cpf:CPF_2967 or cpe:CPE0322 or cpe:CPE2630 or cpf:CPF_0818 or cpe:CPE0822

3. D-mannose-6-phosphate aldose-ketose-isomerase (rxn32684_c), EC 5.3.1.8
   D-mannose-6-phosphate <-> 6-O-phosphonato-beta-D-fructofuranose  (cytosol)
   Genes: cpe:CPE1187

4. Diphosphate:Beta-D-Fructose-6-Phosphate 1-Phosphotransferase (rxn15298_c), EC 2.7.1.90
   PPi + 6-O-phosphonato-beta-D-fructofuranose <-> Phosphate + H+ + 1,6-di-O-phosphonato-beta-D-fructofuranose  (cytosol)
   Genes: cpr:CPR_1446 or cpe:CPE1185

5. ATP:D-fructose 6-phosphotransferase (rxn32658_c), EC 2.7.1.1, 2.7.1.4
   ATP + D-Fructose <-> ADP + H+ + 6-O-phosphonato-beta-D-fructofuranose  (cytosol)
   Genes: cpr:CPR_1510

6. Protein-N(pai)-phosphohistidine:sugar N(pai)-phosphotransferase (rxn06348_c), EC 2.7.1.69
   D-Fructose + Protein N-pros-phosphohistidine <-> D-fructose-1-phosphate + Protein histidine  (cytosol)
   Genes: mhaq:WC39_04125 or bto:WQG_5350 or cpe:CPE0584

7. Fructose-1-Phosphate Kinase (rxn30019_c), EC 2.7.1.56
   ATP + D-fructose-1-phosphate <-> ADP + H+ + D-fructose-1,6-bisphosphate  (cytosol)
   Genes: cpe:CPE0585

8. D-Fructose 1-phosphate D-glyceraldehyde-3-phosphate-lyase (rxn38459_c), EC 4.1.2.13
   D-fructose-1-phosphate <-> Glycerone-phosphate + D-Glyceraldehyde  (cytosol)
   Genes: cpe:CPE1350 or cpe:CPE0086

9. L-Fuculose-1-Phosphate Lactaldehyde-Lyase (rxn31851_c), EC 4.1.2.17
   L-Fuculose1-phosphate <-> Glycerone-phosphate + L-Lactaldehyde  (cytosol)
   Genes: cpe:CPE0319

10. ATP:D-glyceraldehyde 3-phosphotransferase (rxn00780_c), EC 2.7.1.28
   D-Glyceraldehyde + ATP <-> ADP + H+ + Glyceraldehyde3-phosphate  (cytosol)
   Genes: cpf:CPF_0095

11. Protein-N(pai)-phosphohistidine:sugar N(pai)-phosphotransferase (rxn06224_c), EC 2.7.1.69
   D-Mannitol + Protein N-pros-phosphohistidine <-> 1-O-phosphonato-D-mannitol + Protein histidine  (cytosol)
   Genes: dat:HRM2_08670

12. D-Allose-6-Phosphate Aldose-Ketose-Isomerase (rxn08113_c), EC 5.3.1.-
   D-Allose 6-phosphate <-> Allulose 6-phosphate  (cytosol)
   Genes: cpe:CPE2198 or pcay:FRD00_24375

13. Mannose-1-Phosphate Guanylyltransferase (rxn33633_c), EC 2.7.7.13
   D-Mannose1-phosphate + GTP -> PPi + GDP-mannose  (cytosol)
   Genes: roc:HF520_10720 or cpf:CPF_2607 or ful:C4N20_04100 or cpr:CPR_2294

14. L-Fucose Aldose-Ketose-Isomerase (rxn02263_c), EC 5.3.1.25, 5.3.1.3
   L-Fucose <-> L-Fuculose  (cytosol)
   Genes: cpe:CPE0318

15. ATP:L-fuculose 1-phosphotransferase (rxn02319_c), EC 2.7.1.51
   L-Fuculose + ATP <-> L-Fuculose1-phosphate + ADP + H+  (cytosol)
   Genes: cpe:CPE0317

16. beta-D-Fructan fructohydrolase (rxn15088_c), EC 3.2.1.80
   Levan + H2O <-> D-Fructose  (cytosol)
   Genes: cpat:CLPA_c07400

Genes: cpe:CPE0320, cpe:CPE2629, cpe:CPE0323, cpf:CPF_2968, cpf:CPF_0820, lzh:D1B17_12095, cpf:CPF_2967, cpe:CPE0322, cpe:CPE2630, cpf:CPF_0818, cpe:CPE0822, cpe:CPE1187, mhaq:WC39_04125, bto:WQG_5350, cpe:CPE0584, cpe:CPE0585, cpe:CPE0317, cpr:CPR_1446, cpe:CPE1185, cpr:CPR_1510, pswu:SY83_21425, cpf:CPF_0095, cpe:CPE2198, pcay:FRD00_24375, roc:HF520_10720, cpf:CPF_2607, ful:C4N20_04100, cpr:CPR_2294, cpe:CPE1350, cpe:CPE0086, cpe:CPE0318, cpat:CLPA_c07400, cpe:CPE0319, dat:HRM2_08670